Fatty acid elongation in Lacticaseibacillus rhamnosus
Subsystem of Lactobacillus rhamnosus strain 4B15 (Tjmoutinho/Lactobacillus), a genome-scale metabolic model of Lacticaseibacillus rhamnosus. It holds 6 reactions and 1 gene.
The model file names no subsystems; reactions are grouped by the subsystem or pathway that their identifiers have in BiGG, VMH, KEGG or MetaCyc, so a group may be only a fragment of its pathway.

1. Hexanoyl-CoA:acetyl-CoA C-acyltransferase, EC 2.3.1.16
   Acetyl-CoA + Hexanoyl-CoA ⇌ CoA + 3-Oxooctanoyl-CoA  (cytosol)
   Genes: 47715_._288_._peg_._2633

2. Octanoyl-CoA:acetyl-CoA C-acyltransferase, EC 2.3.1.16
   Acetyl-CoA + Octanoyl-CoA ⇌ CoA + 3-Oxodecanoyl-CoA  (cytosol)
   Genes: 47715_._288_._peg_._2633

3. myristoyl-CoA:acetylCoA C-myristoyltransferase, EC 2.3.1.155, 2.3.1.16
   Acetyl-CoA + Myristoyl-CoA ⇌ CoA + 3-Oxopalmitoyl-CoA  (cytosol)
   Genes: 47715_._288_._peg_._2633

4. Decanoyl-CoA:acetyl-CoA C-acyltransferase, EC 2.3.1.16
   Acetyl-CoA + Decanoyl-CoA ⇌ CoA + 3-Oxododecanoyl-CoA  (cytosol)
   Genes: 47715_._288_._peg_._2633

5. butanoyl-CoA:acetyl-CoA C-butanoyltransferase, EC 2.3.1.16, 2.3.1.9
   Acetyl-CoA + Butyryl-CoA ⇌ CoA + 3-Oxohexanoyl-CoA  (cytosol)
   Genes: 47715_._288_._peg_._2633 or 47715_._288_._peg_._2633

6. Lauroyl-CoA:acetyl-CoA C-acyltransferase, EC 2.3.1.16
   Acetyl-CoA + Lauroyl-CoA ⇌ CoA + 3-Oxotetradecanoyl-CoA  (cytosol)
   Genes: 47715_._288_._peg_._2633